iCre1355_auto (FarukEfe/McMasterU-iGEM-2025-Modelling), a genome-scale metabolic model of Chlamydomonas reinhardtii: subsystems with one or two reactions

1. asparagine synthase (glutamine-hydrolysing)
   ATP + L-Aspartate + L-Glutamine + H2O → AMP + Diphosphate + L-Asparagine + L-Glutamate + H+  (cytosol)
   Genes: Cre01.g004300.t1.2 or Cre07.g321050.t1.1
2. asparaginase, EC 3.5.1.1, 3.5.1.38, 3.5.5.4
   L-Asparagine + H2O + H+ → L-Aspartate + Ammonium  (glyoxysome)
   Genes: Cre13.g576150.t1.1 or Cre08.g385400.t1.2 or Cre08.g385400.t2.1
Subsystem: Alanine and aspartate metabolism;Nitrogen metabolism

1. Non-growth associated ATP maintenance
   ATP + H2O → ADP + Phosphate + H+  (cytosol)
Subsystem: ATP maintenance

1. Callose synthase
   2 UDP-glucose + H2O → 2 UDP + 1,3-beta-D-Glucan (Callose) + 2 H+  (cytosol)
   Genes: Cre03.g185350.t1.1 or Cre03.g185000.t1.1 or Cre04.g214650.t1.1 or Cre03.g183700.t1.1 or Cre06.g302050.t1.2 or Cre13.g574900.t1.2 or Cre03.g198200.t1.1
2. Callose synthase
   2 UDP-glucose + H2O → 2 UDP + 1,3-beta-D-Glucan (Callose) + 2 H+  (flagellum)
   Genes: Cre13.g574900.t1.2
Subsystem: Callose biosynthesis

1. aspartate aminotransferase, mitochondrial
   2-Oxoglutarate + L-Aspartate ⇌ L-Glutamate + Oxaloacetate  (mitochondria)
   Genes: Cre02.g097900.t1.2 or Cre09.g387726.t1.1 or Cre06.g257950.t1.2 or Cre02.g147302.t1.1
Subsystem: Carbon fixation;Glutamate metabolism;Alanine and aspartate metabolism

1. malate dehydrogenase (oxaloacetate decarboxylating) (NADP+), EC 1.1.1.40
   L-Malate + Nicotinamide adenine dinucleotide phosphate ⇌ CO2 + Nicotinamide adenine dinucleotide phosphate - reduced + Pyruvate  (chloroplast)
   Genes: Cre14.g629700.t1.1 or Cre14.g629750.t1.1 or Cre14.g629750.t2.1 or Cre06.g251400.t1.2 or Cre14.g628650.t1.2 or Cre01.g022500.t1.2
Subsystem: Carbon fixation;Pyruvate metabolism

1. serine O-acetyltransferase, EC 2.3.1.30
   L-Serine + Acetyl-CoA → O-Acetyl-L-serine + Coenzyme A  (chloroplast)
   Genes: Cre17.g713850.t1.1 or Cre10.g466750.t1.1 or Cre10.g466750.t2.1
2. serine O-acetyltransferase, mitochondria, EC 2.3.1.30
   L-Serine + Acetyl-CoA → O-Acetyl-L-serine + Coenzyme A  (mitochondria)
   Genes: Cre17.g713850.t1.1 or Cre10.g466750.t1.1 or Cre10.g466750.t2.1
Subsystem: Cysteine metabolism;Sulfur metabolism

1. glutamate dehydrogenase, mitochondria, EC 1.4.1.2, 1.4.1.3, 1.4.1.4
   L-Glutamate + Nicotinamide adenine dinucleotide + H2O → 2-Oxoglutarate + Ammonium + Nicotinamide adenine dinucleotide - reduced + H+  (mitochondria)
   Genes: Cre05.g232150.t1.2 or Cre09.g388800.t1.2
Subsystem: Glutamate metabolism;Arginine and proline metabolism

1. glutamate---cysteine ligase, EC 6.3.2.2
   ATP + L-Glutamate + L-Cysteine → ADP + Phosphate + gamma-L-Glutamyl-L-cysteine + H+  (chloroplast)
   Genes: Cre02.g077100.t1.2
2. glutathione synthase, EC 6.3.2.3
   ATP + gamma-L-Glutamyl-L-cysteine + Glycine → ADP + Phosphate + Reduced glutathione + 2 H+  (chloroplast)
   Genes: Cre17.g708800.t1.1
Subsystem: Glutamate metabolism;Glutathione metabolism

1. glutamate dehydrogenase, EC 1.4.1.2, 1.4.1.3, 1.4.1.4
   L-Glutamate + Nicotinamide adenine dinucleotide + H2O → 2-Oxoglutarate + Ammonium + Nicotinamide adenine dinucleotide - reduced + H+  (chloroplast)
2. glutamate dehydrogenase [NAD(P)+], EC 1.4.1.13, 1.4.1.3, 1.4.1.4
   L-Glutamate + Nicotinamide adenine dinucleotide phosphate + H2O → 2-Oxoglutarate + Ammonium + Nicotinamide adenine dinucleotide phosphate - reduced + H+  (chloroplast)
Subsystem: Glutamate metabolism;Nitrogen metabolism;Arginine and proline metabolism

1. dihydrolipoamide dehydrogenase (E3), chloroplast, EC 1.8.1, 1.8.1.4
   Dihydrolipoamide + Nicotinamide adenine dinucleotide ⇌ H+ + Lipoamide + Nicotinamide adenine dinucleotide - reduced  (chloroplast)
   Genes: Cre01.g016500.t1.1
Subsystem: Glycolysis / Gluconeogenesis;Alanine and aspartate metabolism;Glycine, serine and threonine metabolism

1. Pyruvate decarboxylase, chloroplast, EC 4.1.1.1
   2-(alpha-Hydroxyethyl)thiamine diphosphate → Acetaldehyde + Thiamine diphosphate  (chloroplast)
2. Pyruvate decarboxylase, EC 4.1.1.1
   2-(alpha-Hydroxyethyl)thiamine diphosphate → Acetaldehyde + Thiamine diphosphate  (mitochondria)
   Genes: Cre03.g165700.t1.1
Subsystem: Glycolysis / Gluconeogenesis;Pyruvate metabolism

1. dihydrolipoamide dehydrogenase (E3), mitochondrial
   Dihydrolipoamide + Nicotinamide adenine dinucleotide ⇌ H+ + Lipoamide + Nicotinamide adenine dinucleotide - reduced  (mitochondria)
   Genes: Cre18.g749847.t1.1 or Cre18.g749847.t2.1
Subsystem: Glycolysis / Gluconeogenesis;Valine, leucine and isoleucine degradation

1. hydrogen-peroxide:hydrogen-peroxide oxidoreductase, EC 1.11.1.21, 1.11.1.6
   2 Hydrogen peroxide + O2 →  (cytosol)
   Genes: Cre09.g417150.t1.2 or Cre01.g045700.t1.1
Subsystem: Glyoxylate and dicarboxylate metabolism

1. acetyl-CoA synthetase, EC 6.2.1.1
   Acetate + ATP + Coenzyme A → Acetyl-CoA + AMP + Diphosphate  (cytosol)
   Genes: Cre01.g071662.t1.1
Subsystem: Glyoxylate metabolism;CO2 fixation

1. mannosyl-oligosaccharide 1,2-alpha-mannosidase (asnglcnacglcnacman(man(manman)man)manmanman)
   H2O + Asn(-b1)GlcNAc(4-b1)GlcNAc(4-b1)Man[(6-a1)Man[(6-a1)Man(2-a1)Man](3-a1)Man(2-a1)Man](3-a1)Man(2-a1)Man(2-a1)Man → D-Mannose + Asn(-b1)GlcNAc(4-b1)GlcNAc(4-b1)Man[(6-a1)Man[(6-a1)Man(2-a1)Man](3-a1)Man](3-a1)Man(2-a1)Man(2-a1)Man  (cytosol)
   Genes: Cre07.g336600.t1.1 or Cre07.g336600.t2.1 or Cre06.g301600.t1.1
2. GDP-mannose:glycolipid 1,6-alpha-D-mannosyltransferase (asnglcnacglcnacman(man(manman)man)man(man)manman)
   GDP-D-mannose + Asn(-b1)GlcNAc(4-b1)GlcNAc(4-b1)Man[(6-a1)Man[(6-a1)Man(2-a1)Man](3-a1)Man](3-a1)Man(2-a1)Man(2-a1)Man → GDP + Asn(-b1)GlcNAc(4-b1)GlcNAc(4-b1)Man[(6-a1)Man[(6-a1)Man(2-a1)Man](3-a1)Man](3-a1)Man[(6-a1)Man](2-a1)Man(2-a1)Man + H+  (cytosol)
   Genes: Cre02.g116150.t1.1
Subsystem: High-mannose type N-glycan biosynthesis

1. carbon-monoxide:acceptor oxidoreductase
   Carbon monoxide + H2O + Flavin adenine dinucleotide oxidized ⇌ CO2 + Flavin adenine dinucleotide reduced  (cytosol)
   Genes: Cre09.g391450.t1.2 or Cre09.g391650.t1.2
2. methylamine:oxygen oxidoreductase (deaminating) (copper-containing)
   Methylamine + O2 + H2O ⇌ Formaldehyde + Ammonium + Hydrogen peroxide  (cytosol)
   Genes: Cre01.g000650.t1.1 or Cre09.g402515.t1.1
Subsystem: Methane metabolism

1. ATP:D-xylulose 5-phosphotransferase
   ATP + D-Xylulose → ADP + D-Xylulose 5-phosphate + H+  (cytosol)
   Genes: Cre07.g321100.t1.2
2. UTP:1-phospho-alpha-D-glucuronate uridylyltransferase
   UTP + D-Glucuronate 1-phosphate → Diphosphate + UDP-D-glucuronate  (cytosol)
   Genes: Cre14.g621751.t1.1
Subsystem: Pentose and glucuronate interconversions

1. incorporation of asn-L residue into a protein
   L-Asparagine → protein-linked asparagine residue (N-glycosylation site) + H2O  (cytosol)
Subsystem: Protein synthesis

1. pyruvate synthase, EC 1.2.7.1, 1.2.7.11
   Coenzyme A + 2 Oxidized ferredoxin + Pyruvate + 3 H+ → Acetyl-CoA + CO2 + 2 Reduced ferredoxin  (chloroplast)
   Genes: (Cre02.g095137.t1.1 or Cre02.g095137.t2.1) and (Cre16.g658400.t1.2 or Cre17.g700950.t1.2 or Cre03.g183850.t1.2 or Cre06.g306350.t1.2 or Cre07.g334800.t1.2 or Cre07.g334800.t2.1)
Subsystem: Pyruvate metabolism;CO2 fixation

1. UTP---glucose-1-phosphate uridylyltransferase
   UTP + D-Glucose 1-phosphate + H+ → Diphosphate + UDP-glucose  (cytosol)
   Genes: Cre04.g229700.t1.2
Subsystem: Starch and sucrose metabolism;Galactose metabolism

1. Pyruvate carboxylase
   ATP + Bicarbonate + Pyruvate → ADP + H+ + Oxaloacetate + Phosphate  (cytosol)
   Genes: Cre06.g258700.t1.1
Subsystem: TCA cycle;Alanine and aspartate metabolism

1. succinate dehydrogenase (ubiquinone)
   Succinate + Ubiquinone ⇌ Fumarate + Ubiquinol  (mitochondria)
   Genes: Cre14.g619133.t1.1 and Cre06.g264200.t1.2
2. succinate dehydrogenase Complex II
   Flavin adenine dinucleotide oxidized + Succinate → Flavin adenine dinucleotide reduced + Fumarate  (mitochondria)
   Genes: Cre01.g020350.t1.2
Subsystem: TCA cycle;Oxidative phosphorylation

1. phosphoenolpyruvate carboxykinase, mitochondria, EC 4.1.1.49
   ATP + Oxaloacetate → ADP + CO2 + Phosphoenolpyruvate  (mitochondria)
   Genes: Cre02.g141400.t1.2
2. phosphoenolpyruvate carboxykinase, EC 4.1.1.49
   ATP + Oxaloacetate → ADP + CO2 + Phosphoenolpyruvate  (cytosol)
   Genes: Cre02.g141400.t1.2
Subsystem: TCA cycle;Pyruvate metabolism;Carbon fixation

1. L-tryptophan:oxygen 2,3-oxidoreductase (decyclizing)
   L-Tryptophan + O2 → L-Formylkynurenine  (cytosol)
   Genes: Cre17.g710200.t1.1 or Cre17.g710200.t2.1 or Cre17.g713700.t1.1
Subsystem: Tryptophan metabolism